NP_bin_42_pep (JianfengLiu1/Biohydrogen_GEMs_iMeta): Fatty acid synthesis
Organism: an organism or community that the file does not name
3 reactions and 1 gene.
The model file names no subsystems; reactions are grouped by the subsystem or pathway that their identifiers have in BiGG, VMH, KEGG or MetaCyc, so a group may be only a fragment of its pathway.

reaction | equation | compartment | EC | gene rule | PMID
B-ketoacyl synthetase (octadecanoate) | Acetyl-CoA + 23 H+ + 8 Malonyl CoA + 16 Nicotinamide adenine dinucleotide phosphate - reduced → 8 CO2 + 9 Coenzyme A + 7 H2O + 16 Nicotinamide adenine dinucleotide phosphate + Octadecanoate (n-C18:0) | cytosol | 2.3.1.41 | NP_bin_42_GM001449 | -
B-ketoacyl synthetase (n-C18:1) | Acetyl-CoA + 22 H+ + 8 Malonyl CoA + 15 Nicotinamide adenine dinucleotide phosphate - reduced → 8 CO2 + 9 Coenzyme A + 7 H2O + 15 Nicotinamide adenine dinucleotide phosphate + Octadecenoate (n-C18:1) | cytosol | - | NP_bin_42_GM001449 | -
B-ketoacyl synthetase (n-C16:1) | Acetyl-CoA + 19 H+ + 7 Malonyl CoA + 13 Nicotinamide adenine dinucleotide phosphate - reduced → 7 CO2 + 8 Coenzyme A + 6 H2O + Hexadecenoate (n-C16:1) + 13 Nicotinamide adenine dinucleotide phosphate | cytosol | - | NP_bin_42_GM001449 | -